# Biosynthesis of secondary metabolites - Perca flavescens (yellow perch) (part 3 of 3)
KEGG pathway pflv01110
Organism: Perca flavescens (yellow perch) (Eukaryotes > Animals > Fishes > other Teleostei)
Genes are placed on KEGG's reference pathway by orthology. The organism may not use every step.

## Further reactions
Glutaryl-CoA <=> Crotonoyl-CoA. Glutaryl-CoA + Electron-transferring flavoprotein <=> Crotonoyl-CoA + Reduced electron-transferring flavoprotein + CO2 (R02488, EC 1.3.8.6). Catalysed by glutaryl-CoA dehydrogenase: gcdha (114546011), 114569684.
L-2-Aminoadipate 6-semialdehyde <=> N6-(L-1,3-Dicarboxypropyl)-L-lysine. N6-(L-1,3-Dicarboxypropyl)-L-lysine + NAD+ + H2O <=> L-Glutamate + L-2-Aminoadipate 6-semialdehyde + NADH + H+ (R02313, EC 1.5.1.9). Catalysed by alpha-aminoadipic semialdehyde synthase: aass (114559584).
N6-(L-1,3-Dicarboxypropyl)-L-lysine <=> L-Lysine. N6-(L-1,3-Dicarboxypropyl)-L-lysine + NADP+ + H2O <=> L-Lysine + 2-Oxoglutarate + NADPH + H+ (R00716, EC 1.5.1.8). Catalysed by alpha-aminoadipic semialdehyde synthase: aass.
L-2-Aminoadipate <=> L-2-Aminoadipate 6-semialdehyde. L-2-Aminoadipate 6-semialdehyde + NAD+ + H2O <=> L-2-Aminoadipate + NADH + H+ (R03102, EC 1.2.1.31). Catalysed by aldehyde dehydrogenase family 7 member A1: aldh7a1.
L-2-Aminoadipate <=> L-2-Aminoadipate 6-semialdehyde. L-2-Aminoadipate 6-semialdehyde + NADP+ + H2O <=> L-2-Aminoadipate + NADPH + H+ (R03103, EC 1.2.1.31). Catalysed by aldehyde dehydrogenase family 7 member A1: aldh7a1.
Cephalosporin C <=> (7R)-7-(5-Carboxy-5-oxopentanoyl)aminocephalosporinate. Cephalosporin C + H2O + Oxygen <=> (7R)-7-(5-Carboxy-5-oxopentanoyl)aminocephalosporinate + Ammonia + Hydrogen peroxide (R07400, EC 1.4.3.3). Catalysed by D-amino-acid oxidase: dao (114555248).
S-Adenosyl-L-methionine <=> S-Adenosylmethioninamine. S-Adenosyl-L-methionine + H+ <=> S-Adenosylmethioninamine + CO2 (R00178, EC 4.1.1.50). Catalysed by S-adenosylmethionine decarboxylase: amd1 (114573211).
L-Arginine <=> Urea + L-Ornithine. L-Arginine + H2O <=> L-Ornithine + Urea (R00551, EC 3.5.3.1). Catalysed by arginase: arg2 (114547270), 114548518.
L-Arginine <=> L-Citrulline. 2 L-Arginine + 4 Oxygen + 3 NADPH + 3 H+ <=> 2 Nitric oxide + 2 L-Citrulline + 3 NADP+ + 4 H2O (R00557, EC 1.14.13.39). Catalysed by nitric-oxide synthase, brain: nos1 (114555256).
Propanoyl-CoA <=> (S)-Methylmalonyl-CoA. ATP + Propanoyl-CoA + HCO3- <=> ADP + Orthophosphate + (S)-Methylmalonyl-CoA (R01859, EC 6.4.1.3). Catalysed by propionyl-CoA carboxylase alpha subunit: pcca (114572573); propionyl-CoA carboxylase beta subunit: pccb (114546474).
Isocitrate <=> 2-Oxoglutarate. Isocitrate + NAD+ <=> 2-Oxoglutarate + CO2 + NADH + H+ (R00709, EC 1.1.1.41). Catalysed by isocitrate dehydrogenase (NAD+): 114551627, idh3b (114554286), idh3g (114558655), 114559019, idh3a (114559953).
Isocitrate <=> Oxalosuccinate. Isocitrate + NADP+ <=> Oxalosuccinate + NADPH + H+ (R01899, EC 1.1.1.42). Catalysed by isocitrate dehydrogenase: 114557739, idh2 (114559729), idh1 (114564089).
Oxalosuccinate <=> 2-Oxoglutarate. Oxalosuccinate <=> 2-Oxoglutarate + CO2 (R00268, EC 1.1.1.42). Catalysed by isocitrate dehydrogenase: 114557739, idh2, idh1.
(S)-Malate <=> Fumarate. (S)-Malate <=> Fumarate + H2O (R01082, EC 4.2.1.2). Catalysed by fumarate hydratase, class II: fh (114561406).
D-Glucose 1-phosphate <=> alpha-D-Glucose 6-phosphate (R00959, EC 5.4.2.2). Catalysed by phosphoglucomutase: pgm1 (114561410), 114565099; phosphoglucomutase / phosphopentomutase: pgm2 (114568059).
alpha-D-Glucose 6-phosphate <=> beta-D-Glucose 6-phosphate (R02739, EC 5.3.1.9). Catalysed by glucose-6-phosphate isomerase: gpib (114552509), gpia (114560177).
beta-D-Glucose 6-phosphate <=> D-Glucono-1,5-lactone 6-phosphate. beta-D-Glucose 6-phosphate + NADP+ <=> D-Glucono-1,5-lactone 6-phosphate + NADPH + H+ (R02736, EC 1.1.1.363, 1.1.1.49). Catalysed by glucose-6-phosphate 1-dehydrogenase: 114558632, 114558896; hexose-6-phosphate dehydrogenase: h6pd (114554348).
D-Glucono-1,5-lactone 6-phosphate <=> 6-Phospho-D-gluconate. D-Glucono-1,5-lactone 6-phosphate + H2O <=> 6-Phospho-D-gluconate (R02035, EC 3.1.1.31). Catalysed by 6-phosphogluconolactonase: pgls (114568929); hexose-6-phosphate dehydrogenase: h6pd.
6-Phospho-D-gluconate <=> D-Ribulose 5-phosphate. 6-Phospho-D-gluconate + NADP+ <=> D-Ribulose 5-phosphate + CO2 + NADPH + H+ (R01528, EC 1.1.1.44). Catalysed by 6-phosphogluconate dehydrogenase: pgd (114558747).
6-Phospho-D-gluconate <=> D-Ribulose 5-phosphate. 6-Phospho-D-gluconate + NAD+ <=> D-Ribulose 5-phosphate + CO2 + NADH + H+ (R10221, EC 1.1.1.343). Catalysed by 6-phosphogluconate dehydrogenase: pgd.
beta-D-Glucose 6-phosphate <=> D-Glucono-1,5-lactone 6-phosphate. beta-D-Glucose 6-phosphate + NAD+ <=> D-Glucono-1,5-lactone 6-phosphate + NADH + H+ (R10907, EC 1.1.1.363). Catalysed by glucose-6-phosphate 1-dehydrogenase: 114558632, 114558896.
alpha-D-Glucose 6-phosphate <=> beta-D-Fructose 6-phosphate (R02740, EC 5.3.1.9). Catalysed by glucose-6-phosphate isomerase: gpib, gpia.
alpha-D-Glucose 6-phosphate <=> D-Fructose 6-phosphate (R13199, EC 5.3.1.9). Catalysed by glucose-6-phosphate isomerase: gpib, gpia.
D-Glucose 1-phosphate <=> D-Glucose 6-phosphate (R08639, EC 5.4.2.2). Catalysed by phosphoglucomutase: pgm1, 114565099.
D-Glucose 6-phosphate <=> D-Glucose. ATP + D-Glucose <=> ADP + D-Glucose 6-phosphate (R00299, EC 2.7.1.1, 2.7.1.2). Catalysed by hexokinase: 114548334, hk2 (114555173), 114557384, hkdc1 (114557400), 114567138; glucokinase: gck (114555604).
D-Glucono-1,5-lactone <=> D-Gluconic acid. D-Glucono-1,5-lactone + H2O <=> D-Gluconic acid (R01519, EC 3.1.1.17). Catalysed by gluconolactonase: rgn (114551279).
D-Gluconic acid <=> 6-Phospho-D-gluconate. ATP + D-Gluconic acid <=> ADP + 6-Phospho-D-gluconate (R01737, EC 2.7.1.12). Catalysed by gluconokinase: idnk (114555593).
D-Glucose 6-phosphate <=> D-Glucose. D-Glucose 6-phosphate + H2O <=> D-Glucose + Orthophosphate (R00303, EC 3.1.3.9). Catalysed by glucose-6-phosphatase: g6pc3 (114547805), g6pc1a.2 (114548297), g6pc1a.1 (114548305), g6pc2 (114563809), 114570276.
D-Glucose 6-phosphate <=> D-Fructose 6-phosphate (R00771, EC 5.3.1.9). Catalysed by glucose-6-phosphate isomerase: gpib, gpia.
D-Glucose 6-phosphate <=> 1D-myo-Inositol 3-phosphate (R07324, EC 5.5.1.4). Catalysed by myo-inositol-1-phosphate synthase: isyna1 (114547386).
1D-myo-Inositol 3-phosphate <=> myo-Inositol. 1D-myo-Inositol 3-phosphate + H2O <=> myo-Inositol + Orthophosphate (R01187, EC 3.1.3.25). Catalysed by myo-inositol-1(or 4)-monophosphatase: 114549444, 114549513, impa1 (114565480), 114565520.
Starch <=> D-Glucose 1-phosphate. Starch + Orthophosphate <=> Amylose + D-Glucose 1-phosphate (R02111, EC 2.4.1.1). Catalysed by glycogen phosphorylase: pygmb (114545490), pygl (114546771), pygma (114566372); glycogen debranching enzyme: 114549238, agla (114565141).
Starch <=> Maltose + Dextrin. Starch <=> Dextrin + Maltose (R02112, EC 3.2.1.1). Catalysed by alpha-amylase: amy2a (114565088).
Maltodextrin <=> Maltose. Maltodextrin + H2O <=> Maltose (R11262, EC 3.2.1.1). Catalysed by alpha-amylase: amy2a.
alpha,alpha-Trehalose <=> D-Glucose. alpha,alpha-Trehalose + H2O <=> 2 D-Glucose (R00010, EC 3.2.1.28). Catalysed by alpha,alpha-trehalase: treh (114552486).
Succinate <=> Succinyl-CoA. GTP + Succinate + CoA <=> GDP + Orthophosphate + Succinyl-CoA (R00432, EC 6.2.1.4). Catalysed by succinyl-CoA synthetase alpha subunit: suclg1 (114568902); succinyl-CoA synthetase beta subunit: sucla2 (114551573), suclg2 (114554136).
Succinate <=> Succinyl-CoA. ITP + Succinate + CoA <=> IDP + Orthophosphate + Succinyl-CoA (R00727, EC 6.2.1.4). Catalysed by succinyl-CoA synthetase alpha subunit: suclg1; succinyl-CoA synthetase beta subunit: sucla2, suclg2.
Succinate <=> Fumarate. Quinone + Succinate <=> Hydroquinone + Fumarate (R02164, EC 1.3.5.1). Catalysed by succinate dehydrogenase (ubiquinone) flavoprotein subunit: sdha (114557579); succinate dehydrogenase (ubiquinone) iron-sulfur subunit: sdhb (114553870), 114559059; succinate dehydrogenase (ubiquinone) cytochrome b560 subunit: sdhc (114565329); succinate dehydrogenase (ubiquinone) membrane anchor subunit: sdhd (114552710).
L-Threonine <=> Glycine. L-Threonine <=> Glycine + Acetaldehyde (R00751, EC 4.1.2.48). Catalysed by threonine aldolase: tha1 (114548238).
L-Threonine <=> 2-Oxobutanoate. L-Threonine <=> 2-Oxobutanoate + Ammonia (R00996, EC 4.3.1.19). Catalysed by threonine dehydratase: 114572441; L-serine/L-threonine ammonia-lyase: sdsl, sds.
Fe-coproporphyrin III <=> Coproporphyrin III. Fe-coproporphyrin III + 2 H+ <=> Coproporphyrin III + Fe2+ (R11329, EC 4.99.1.9). Catalysed by protoporphyrin/coproporphyrin ferrochelatase: fech.
Aminofructose 6-phosphate <=> Iminoerythrose 4-phosphate. Aminofructose 6-phosphate + D-Ribose 5-phosphate <=> Iminoerythrose 4-phosphate + Sedoheptulose 7-phosphate (R06590, EC 2.2.1.1). Catalysed by transketolase: 114554508, tktb, tkt.
Cadaverine <=> 5-Aminopentanal. Cadaverine + H2O + Oxygen <=> 5-Aminopentanal + Ammonia + Hydrogen peroxide (R06740, EC 1.4.3.21). Catalysed by primary-amine oxidase: aoc2.
AMP <=> ADP. ADP + H2O <=> AMP + Orthophosphate (R00122, EC 3.6.1.5). Catalysed by apyrase: entpd1, entpd3.
AMP <=> ADP. ATP + AMP <=> 2 ADP (R00127, EC 2.7.4.3). Catalysed by adenylate kinase: ak7b (114546546), ak8 (114555755), ak4 (114562105), ak5 (114565524), ak2 (114568323), ak1 (114571136), 114573351; adenylate kinase: ak6 (114555096); adenylate/nucleoside-diphosphate kinase: ak9.
AMP <=> IMP. AMP + H2O <=> IMP + Ammonia (R00181, EC 3.5.4.6). Catalysed by AMP deaminase: 114554049, ampd3a (114555868), ampd1 (114558330), ampd2b (114558452), ampd3b (114560341).
IMP <=> 1-(5'-Phosphoribosyl)-5-formamido-4-imidazolecarboxamide. IMP + H2O <=> 1-(5'-Phosphoribosyl)-5-formamido-4-imidazolecarboxamide (R01127, EC 3.5.4.10). Catalysed by phosphoribosylaminoimidazolecarboxamide formyltransferase / IMP cyclohydrolase: atic (114560515).
IMP <=> Xanthosine 5'-phosphate. IMP + NAD+ + H2O <=> Xanthosine 5'-phosphate + NADH + H+ (R01130, EC 1.1.1.205). Catalysed by IMP dehydrogenase: impdh1b (114549969), impdh2 (114559263), impdh1a (114560389).
Xanthosine 5'-phosphate <=> Xanthine. Xanthosine 5'-phosphate + Diphosphate <=> Xanthine + 5-Phospho-alpha-D-ribose 1-diphosphate (R02142, EC 2.4.2.8). Catalysed by hypoxanthine phosphoribosyltransferase: hprt1l (114559747), hprt1 (114563182).
Xanthosine 5'-phosphate <=> Xanthosine. Xanthosine 5'-phosphate + H2O <=> Xanthosine + Orthophosphate (R02719, EC 3.1.3.5). Catalysed by 5'-nucleotidase: 114547101, 114547411, nt5m (114548224), 114560176, nt5c1aa (114568430), nt5c2l1 (114570883), nt5c2b (114570977), nt5c2a (114572033), nt5c1bb (114573377); 5'-nucleotidase: 114546597, nt5e (114573493).
Xanthosine <=> Xanthine. Xanthosine + Orthophosphate <=> Xanthine + alpha-D-Ribose 1-phosphate (R02297, EC 2.4.2.1). Catalysed by purine-nucleoside phosphorylase: pnp5a (114545704), 114551543, pnp4a (114553908), pnp6 (114560554), pnp5b (114565716).
AMP <=> ADP. Nucleoside triphosphate + AMP <=> NDP + ADP (R00333, EC 2.7.4.10). Catalysed by nucleoside-triphosphate--adenylate kinase: ak3 (114570607).
L-Asparagine <=> L-Aspartate. L-Asparagine + H2O <=> L-Aspartate + Ammonia (R00485, EC 3.5.1.1). Catalysed by L-asparaginase / beta-aspartyl-peptidase: asrgl1 (114571617), 114572124, 114572457.
Sulfate <=> Adenylyl sulfate. ATP + Sulfate <=> Diphosphate + Adenylyl sulfate (R00529, EC 2.7.7.4). Catalysed by 3'-phosphoadenosine 5'-phosphosulfate synthase: papss1 (114571531), 114572443.
L-Asparagine <=> L-Aspartate. ATP + L-Aspartate + L-Glutamine + H2O <=> AMP + Diphosphate + L-Asparagine + L-Glutamate (R00578, EC 6.3.5.4). Catalysed by asparagine synthase (glutamine-hydrolysing): asns (114568692).
N-Acetylornithine <=> L-Ornithine. N-Acetylornithine + H2O <=> Acetate + L-Ornithine (R00669, EC 3.5.1.14). Catalysed by aminoacylase: acy1 (114554745).
(S)-Lactate <=> Pyruvate. (S)-Lactate + NAD+ <=> Pyruvate + NADH + H+ (R00703, EC 1.1.1.27). Catalysed by L-lactate dehydrogenase: ldhba (114549906), ldha (114559658), 114559878.
Ethanol <=> Acetaldehyde. Ethanol + NADP+ <=> Acetaldehyde + NADPH + H+ (R00746, EC 1.1.1.2). Catalysed by alcohol dehydrogenase (NADP+): akr1a1a (114555805), akr1a1b (114561866).
Ethanol <=> Acetaldehyde. Ethanol + NAD+ <=> Acetaldehyde + NADH + H+ (R00754, EC 1.1.1.1). Catalysed by S-(hydroxymethyl)glutathione dehydrogenase / alcohol dehydrogenase: 114547424, 114547425, 114547427, 114562718, 114562719.
5-Phosphoribosylamine <=> 5-Phospho-alpha-D-ribose 1-diphosphate. 5-Phosphoribosylamine + Diphosphate + L-Glutamate <=> L-Glutamine + 5-Phospho-alpha-D-ribose 1-diphosphate + H2O (R01072, EC 2.4.2.14). Catalysed by amidophosphoribosyltransferase: ppat (114562115).
L-Leucine <=> 4-Methyl-2-oxopentanoate. L-Leucine + 2-Oxoglutarate <=> 4-Methyl-2-oxopentanoate + L-Glutamate (R01090, EC 2.6.1.42). Catalysed by branched-chain amino acid aminotransferase: bcat1, bcat2.
Butanoyl-CoA <=> Crotonoyl-CoA. Butanoyl-CoA + FAD <=> FADH2 + Crotonoyl-CoA (R01175, EC 1.3.3.6, 1.3.8.1, 1.3.8.7). Catalysed by acyl-CoA oxidase: 114545697, 114545823, acox1; butyryl-CoA dehydrogenase: acads (114571040); acyl-CoA dehydrogenase: acadm (114565031); short-chain 2-methylacyl-CoA dehydrogenase: acadsb (114548099).
alpha-D-Glucose <=> beta-D-Glucose (R01602, EC 5.1.3.3). Catalysed by aldose 1-epimerase: galm (114572598).
beta-D-Glucose <=> beta-D-Glucose 6-phosphate. ATP + beta-D-Glucose <=> ADP + beta-D-Glucose 6-phosphate (R01600, EC 2.7.1.1, 2.7.1.2). Catalysed by hexokinase: 114548334, hk2, 114557384, hkdc1, 114567138; glucokinase: gck.
beta-D-Glucose <=> beta-D-Glucose 6-phosphate. beta-D-Glucose + ADP <=> beta-D-Glucose 6-phosphate + AMP (R09086, EC 2.7.1.147). Catalysed by ADP-dependent glucokinase: adpgk2 (114554738), adpgk (114560777).
alpha-D-Glucose <=> alpha-D-Glucose 6-phosphate. ATP + alpha-D-Glucose <=> ADP + alpha-D-Glucose 6-phosphate (R01786, EC 2.7.1.1, 2.7.1.2). Catalysed by hexokinase: 114548334, hk2, 114557384, hkdc1, 114567138; glucokinase: gck.
(S)-3-Hydroxybutanoyl-CoA <=> Acetoacetyl-CoA. (S)-3-Hydroxybutanoyl-CoA + NAD+ <=> Acetoacetyl-CoA + NADH + H+ (R01975, EC 1.1.1.35). Catalysed by 3-hydroxyacyl-CoA dehydrogenase: hadh (114568568); enoyl-CoA hydratase / 3-hydroxyacyl-CoA dehydrogenase / 3,2-trans-enoyl-CoA isomerase: ehhadh (114563758).
2-Hexaprenyl-3-methyl-5-hydroxy-6-methoxy-1,4-benzoquinone <=> Ubiquinone-6. 2-Hexaprenyl-3-methyl-5-hydroxy-6-methoxy-1,4-benzoquinone + S-Adenosyl-L-methionine <=> Ubiquinone-6 + S-Adenosyl-L-homocysteine (R02175, EC 2.1.1.64). Catalysed by polyprenyldihydroxybenzoate methyltransferase / 3-demethylubiquinol 3-O-methyltransferase: coq3.
Bilirubin <=> Bilirubin beta-diglucuronide. 2 UDP-glucuronate + Bilirubin <=> 2 UDP + Bilirubin beta-diglucuronide (R02389, EC 2.4.1.17). Catalysed by glucuronosyltransferase: 114545563, 114555368, 114555369, 114555434, 114563929, 114564936, 114565072, 114565995, ugt5d1 (114567047).
Bilirubin beta-diglucuronide <=> D-Urobilinogen. Bilirubin beta-diglucuronide + 2 H2O + 3 Reduced acceptor <=> D-Urobilinogen + 2 D-Glucuronate + 3 Acceptor (R04979, EC 3.2.1.31). Catalysed by beta-glucuronidase: 114566792, gusb (114567227).
Bilirubin <=> Biliverdin. Bilirubin + NAD+ <=> Biliverdin + NADH + H+ (R02391, EC 1.3.1.24). Catalysed by biliverdin reductase: blvra (114565488); biliverdin reductase / flavin reductase: blvrb (114552606).
Bilirubin <=> Biliverdin. Bilirubin + NADP+ <=> Biliverdin + NADPH + H+ (R02393, EC 1.3.1.24). Catalysed by biliverdin reductase: blvra; biliverdin reductase / flavin reductase: blvrb.
Prunasin <=> Mandelonitrile. Prunasin + H2O <=> Mandelonitrile + D-Glucose (R02558, EC 3.2.1.21). Catalysed by beta-glucosidase: gba3.
Long-chain acyl-CoA <=> Long-chain fatty acid. Long-chain acyl-CoA + H2O <=> Long-chain fatty acid + CoA (R09450, EC 3.1.2.2). Catalysed by acyl-coenzyme A thioesterase 1/2/4: 114560020, 114565563, 114565865; acyl-coenzyme A thioesterase THEM4: them4 (114557733); acyl-coenzyme A thioesterase 7: acot7 (114558725).
Long-chain acyl-CoA <=> Long-chain alcohol. Long-chain acyl-CoA + 2 NADPH + 2 H+ <=> Long-chain alcohol + 2 NADP+ + CoA (R10104, EC 1.2.1.84). Catalysed by alcohol-forming fatty acyl-CoA reductase: si:dkey-97m3.1 (114549939), far1 (114560409).
Prunasin <=> Amygdalin. Prunasin + D-Glucose <=> Amygdalin + H2O (R02985, EC 3.2.1.21). Catalysed by beta-glucosidase: gba3.
(S)-3-Hydroxybutanoyl-CoA <=> Crotonoyl-CoA. (S)-3-Hydroxybutanoyl-CoA <=> Crotonoyl-CoA + H2O (R03026, EC 4.2.1.17). Catalysed by enoyl-CoA hydratase: echs1 (114572132); enoyl-CoA hydratase / 3-hydroxyacyl-CoA dehydrogenase / 3,2-trans-enoyl-CoA isomerase: ehhadh; enoyl-CoA hydratase / long-chain 3-hydroxyacyl-CoA dehydrogenase: hadhab (114547202), hadhaa (114573387).
(S)-2-Methylbutanoyl-CoA <=> 2-Methylbut-2-enoyl-CoA. (S)-2-Methylbutanoyl-CoA + Acceptor <=> 2-Methylbut-2-enoyl-CoA + Reduced acceptor (R03172, EC 1.3.8.1, 1.3.8.5, 1.3.8.7). Catalysed by butyryl-CoA dehydrogenase: acads; acyl-CoA dehydrogenase: acadm; short-chain 2-methylacyl-CoA dehydrogenase: acadsb.
Links (S)-2-Methylbutanoyl-CoA and CoA. (S)-2-Methylbutanoyl-CoA + Enzyme N6-(dihydrolipoyl)lysine <=> CoA + [Dihydrolipoyllysine-residue (2-methylpropanoyl)transferase] S-(2-methylbutanoyl)dihydrolipoyllysine (R03174, EC 2.3.1.168). Catalysed by 2-oxoisovalerate dehydrogenase E2 component (dihydrolipoyl transacylase): dbt (114551463), 114551500.
Lathosterol <=> 5alpha-Cholest-8-en-3beta-ol (R03353, EC 5.3.3.5). Catalysed by cholestenol Delta-isomerase: ebp.
Calcidiol <=> Vitamin D3. Calcidiol + [Oxidized NADPH---hemoprotein reductase] + H2O <=> Vitamin D3 + [Reduced NADPH---hemoprotein reductase] + Oxygen (R03611, EC 1.14.14.24). Catalysed by vitamin D 25-hydroxylase: cyp2r1 (114557871).
5-Phosphoribosylamine <=> 5'-Phosphoribosylglycinamide. ATP + 5-Phosphoribosylamine + Glycine <=> ADP + Orthophosphate + 5'-Phosphoribosylglycinamide (R04144, EC 6.3.4.13). Catalysed by phosphoribosylamine--glycine ligase / phosphoribosylglycinamide formyltransferase / phosphoribosylformylglycinamidine cyclo-ligase: gart (114550974).
5'-Phosphoribosylglycinamide <=> 5'-Phosphoribosyl-N-formylglycinamide. 10-Formyltetrahydrofolate + 5'-Phosphoribosylglycinamide <=> Tetrahydrofolate + 5'-Phosphoribosyl-N-formylglycinamide (R04325, EC 2.1.2.2). Catalysed by phosphoribosylamine--glycine ligase / phosphoribosylglycinamide formyltransferase / phosphoribosylformylglycinamidine cyclo-ligase: gart.
5'-Phosphoribosyl-N-formylglycinamide <=> 2-(Formamido)-N1-(5'-phosphoribosyl)acetamidine. ATP + 5'-Phosphoribosyl-N-formylglycinamide + L-Glutamine + H2O <=> ADP + Orthophosphate + 2-(Formamido)-N1-(5'-phosphoribosyl)acetamidine + L-Glutamate (R04463, EC 6.3.5.3). Catalysed by phosphoribosylformylglycinamidine synthase: pfas (114561074).
2-(Formamido)-N1-(5'-phosphoribosyl)acetamidine <=> Aminoimidazole ribotide. ATP + 2-(Formamido)-N1-(5'-phosphoribosyl)acetamidine <=> ADP + Orthophosphate + Aminoimidazole ribotide (R04208, EC 6.3.3.1). Catalysed by phosphoribosylamine--glycine ligase / phosphoribosylglycinamide formyltransferase / phosphoribosylformylglycinamidine cyclo-ligase: gart.
1-(5-Phospho-D-ribosyl)-5-amino-4-imidazolecarboxylate <=> Aminoimidazole ribotide. 1-(5-Phospho-D-ribosyl)-5-amino-4-imidazolecarboxylate <=> Aminoimidazole ribotide + CO2 (R04209, EC 4.1.1.21). Catalysed by phosphoribosylaminoimidazole carboxylase / phosphoribosylaminoimidazole-succinocarboxamide synthase: paics (114562112).
1-(5-Phospho-D-ribosyl)-5-amino-4-imidazolecarboxylate <=> 1-(5'-Phosphoribosyl)-5-amino-4-(N-succinocarboxamide)-imidazole. ATP + 1-(5-Phospho-D-ribosyl)-5-amino-4-imidazolecarboxylate + L-Aspartate <=> ADP + Orthophosphate + 1-(5'-Phosphoribosyl)-5-amino-4-(N-succinocarboxamide)-imidazole (R04591, EC 6.3.2.6). Catalysed by phosphoribosylaminoimidazole carboxylase / phosphoribosylaminoimidazole-succinocarboxamide synthase: paics.
1-(5'-Phosphoribosyl)-5-amino-4-(N-succinocarboxamide)-imidazole <=> 1-(5'-Phosphoribosyl)-5-amino-4-imidazolecarboxamide. 1-(5'-Phosphoribosyl)-5-amino-4-(N-succinocarboxamide)-imidazole <=> Fumarate + 1-(5'-Phosphoribosyl)-5-amino-4-imidazolecarboxamide (R04559, EC 4.3.2.2). Catalysed by adenylosuccinate lyase: adsl (114569557).
1-(5'-Phosphoribosyl)-5-amino-4-imidazolecarboxamide <=> 1-(5'-Phosphoribosyl)-5-formamido-4-imidazolecarboxamide. 10-Formyltetrahydrofolate + 1-(5'-Phosphoribosyl)-5-amino-4-imidazolecarboxamide <=> Tetrahydrofolate + 1-(5'-Phosphoribosyl)-5-formamido-4-imidazolecarboxamide (R04560, EC 2.1.2.3). Catalysed by phosphoribosylaminoimidazolecarboxamide formyltransferase / IMP cyclohydrolase: atic.
(2S,3S)-3-Hydroxy-2-methylbutanoyl-CoA <=> 2-Methylacetoacetyl-CoA. (2S,3S)-3-Hydroxy-2-methylbutanoyl-CoA + NAD+ <=> 2-Methylacetoacetyl-CoA + NADH + H+ (R04203, EC 1.1.1.178, 1.1.1.35). Catalysed by 3-hydroxyacyl-CoA dehydrogenase: hadh; enoyl-CoA hydratase / 3-hydroxyacyl-CoA dehydrogenase / 3,2-trans-enoyl-CoA isomerase: ehhadh; 3-hydroxyacyl-CoA dehydrogenase / 3-hydroxy-2-methylbutyryl-CoA dehydrogenase: hsd17b10 (114559071).
(2S,3S)-3-Hydroxy-2-methylbutanoyl-CoA <=> 2-Methylbut-2-enoyl-CoA. (2S,3S)-3-Hydroxy-2-methylbutanoyl-CoA <=> 2-Methylbut-2-enoyl-CoA + H2O (R04204, EC 4.2.1.17). Catalysed by enoyl-CoA hydratase: echs1; enoyl-CoA hydratase / 3-hydroxyacyl-CoA dehydrogenase / 3,2-trans-enoyl-CoA isomerase: ehhadh; enoyl-CoA hydratase / long-chain 3-hydroxyacyl-CoA dehydrogenase: hadhab, hadhaa.
Lathosterol <=> 7-Dehydrocholesterol. Lathosterol + 2 Ferrocytochrome b5 + Oxygen + 2 H+ <=> 7-Dehydrocholesterol + 2 Ferricytochrome b5 + 2 H2O (R07215, EC 1.14.19.20). Catalysed by Delta7-sterol 5-desaturase: 114559649, 114560831, sc5d.
1,7-Dimethylxanthine <=> 5-Acetylamino-6-formylamino-3-methyluracil (R07940, EC 2.3.1.5). Catalysed by arylamine N-acetyltransferase: 114558570.
alpha-D-Glucose <=> alpha-D-Glucose 6-phosphate. alpha-D-Glucose + ADP <=> alpha-D-Glucose 6-phosphate + AMP (R09085, EC 2.7.1.147). Catalysed by ADP-dependent glucokinase: adpgk2, adpgk.
Very-long-chain (3R)-3-hydroxyacyl-CoA <=> Very-long-chain 3-oxoacyl-CoA. Very-long-chain (3R)-3-hydroxyacyl-CoA + NADP+ <=> Very-long-chain 3-oxoacyl-CoA + NADPH + H+ (R10826, EC 1.1.1.330). Catalysed by 17beta-estradiol 17-dehydrogenase / very-long-chain 3-oxoacyl-CoA reductase: hsd17b12b (114559206), hsd17b12a (114560329), hsd20b2 (114567021).
Very-long-chain (3R)-3-hydroxyacyl-CoA <=> Very-long-chain trans-2,3-dehydroacyl-CoA. Very-long-chain (3R)-3-hydroxyacyl-CoA <=> Very-long-chain trans-2,3-dehydroacyl-CoA + H2O (R10827, EC 4.2.1.134). Catalysed by very-long-chain (3R)-3-hydroxyacyl-CoA dehydratase: hacd4 (114545480), hacd1 (114549653), 114552624, hacd3 (114559570), hacd2 (114563807).
Very-long-chain trans-2,3-dehydroacyl-CoA <=> Very-long-chain acyl-CoA. Very-long-chain acyl-CoA + NADP+ <=> Very-long-chain trans-2,3-dehydroacyl-CoA + NADPH + H+ (R10828, EC 1.3.1.93). Catalysed by very-long-chain enoyl-CoA reductase: tecrl2a (114549393), tecrb (114565710), tecra (114568924).
UDP-glucose <=> D-Glucose 1-phosphate. UDP-glucose + H2O <=> UMP + D-Glucose 1-phosphate (R00287, EC 3.6.1.9). Catalysed by ectonucleotide pyrophosphatase/phosphodiesterase family member 1/3: 114568534, enpp1 (114573008).
UDP-glucose <=> D-Glucose 1-phosphate. UTP + D-Glucose 1-phosphate <=> Diphosphate + UDP-glucose (R00289, EC 2.7.7.9). Catalysed by UTP--glucose-1-phosphate uridylyltransferase: 114569409, ugp2b (114572149).
UDP-glucose <=> Amylose. UDP-glucose + Amylose <=> UDP + Amylose (R00292, EC 2.4.1.11). Catalysed by glycogen synthase: gys2 (114549860), gys1 (114569899); glycogenin: gyg1a (114546690), gyg1b (114549260), gyg2 (114550686).
D-Fructose <=> D-Fructose 6-phosphate. ATP + D-Fructose <=> ADP + D-Fructose 6-phosphate (R00760, EC 2.7.1.1). Catalysed by hexokinase: 114548334, hk2, 114557384, hkdc1, 114567138.
Sucrose <=> D-Fructose. Sucrose + H2O <=> D-Fructose + D-Glucose (R00801, EC 3.2.1.20). Catalysed by maltase-glucoamylase: si (114552195); lysosomal alpha-glucosidase: gaa2 (114546129), gaa (114569367); neutral alpha-glucosidase C: ganc (114546329).
(S)-3-Methyl-2-oxopentanoic acid + Enzyme N6-(lipoyl)lysine <=> [Dihydrolipoyllysine-residue (2-methylpropanoyl)transferase] S-(2-methylbutanoyl)dihydrolipoyllysine + CO2 (R04225, EC 1.2.4.4). Catalysed by 2-oxoisovalerate dehydrogenase E1 component subunit alpha: bckdha (114553331); 2-oxoisovalerate dehydrogenase E1 component subunit beta: bckdhb (114557978).
Episterol + 2 Ferrocytochrome b5 + Oxygen + 2 H+ <=> 5,7,24(28)-Ergostatrienol + 2 Ferricytochrome b5 + 2 H2O (R07505). Catalysed by Delta7-sterol 5-desaturase: 114559649, 114560831, sc5d.
Enzyme N6-(dihydrolipoyl)lysine + NAD+ <=> Enzyme N6-(lipoyl)lysine + NADH + H+ (R07618, EC 1.8.1.4). Catalysed by dihydrolipoyl dehydrogenase: dld.

## Other genes on the map
pdhx (114560743): dihydrolipoamide dehydrogenase-binding protein of pyruvate dehydrogenase complex [K13997]
bpnt2 (114565646): inositol monophosphatase 3 [K15759; EC 3.1.3.7]

## Modules complete in this genome
C10-C20 isoprenoid biosynthesis, non-plant eukaryotes (M00367)
C5 isoprenoid biosynthesis, mevalonate pathway (M00095)
Heme biosynthesis, animals and fungi, glycine => heme (M00868)
